One subsystem of AGORA2 Acinetobacter calcoaceticus ANC 3680, a genome-scale metabolic model of Acinetobacter calcoaceticus ANC 3680, version 2.01: 13 reactions and 27 genes.

reaction | equation | compartment | EC | gene rule | PMID
Alanine Racemase | L-alanine <=> D-alanine | cytosol | 5.1.1.1 | 1217653.3.761.peg or 1217653.3.1904.peg | -
D-alanine--D-alanine ligase (EC 6.3.2.4) | 2 D-alanine + ATP => ADP + D-Alanyl-D-alanine + proton + hydrogenphosphate | cytosol | 6.3.2.4 | - | -
D-Amino acid dehydrogenase | D-alanine + Flavin adenine dinucleotide oxidized + Water => Flavin adenine dinucleotide reduced + Ammonium + Pyruvate | cytosol | 1.4.99.1 | WP_005037548.1 or F937_RS10790 or F937_RS03915 | -
ala-L[c]:3-oxopropanoate aminotransferase | 2-methyl-3-oxopropanoate + L-alanine <=> (S)-3-aminoisobutyric acid + Pyruvate | cytosol | 2.6.1.18 | F937_RS11990 | -
erythro-3-hydroxy-Ls-aspartate ammonia-lyase (oxaloacetate-forming) | erythro-3-Hydroxy-L-aspartate <=> Ammonium + Oxaloacetate | cytosol | - | WP_005036918.1 | -
Aspartate Transaminase | 2-Oxoglutarate + L-aspartate <=> L-glutamate + Oxaloacetate | cytosol | 2.6.1.1 | 1217653.3.1758.peg or 1217653.3.2008.peg or 1217653.3.2100.peg or 1217653.3.2814.peg or 1217653.3.2851.peg or 1217653.3.2866.peg or 1217653.3.2994.peg or 1217653.3.931.peg or 1217653.3.996.peg | -
N-Acetyl-L-Aspartate Amidohydrolase | N-acetyl-L-aspartate(2-) + Water => Acetate + L-aspartate | cytosol | 3.5.1.15 | F937_RS04850 or WP_005037857.1 or DY143_RS17750 | -
Argininosuccinate Synthase | L-aspartate + ATP + L-citrulline => AMP + N(omega)-(L-Arginino)succinate + proton + Diphosphate | cytosol | 6.3.4.5 | 1217653.3.3302_23.peg | -
Argininosuccinate Lyase | N(omega)-(L-Arginino)succinate <=> L-arginine + Fumarate | cytosol | 4.3.2.1 | 1217653.3.1590_25.peg or 1217653.3.616_26.peg | -
Asparagine Synthase (Glutamine-Hydrolysing) | L-aspartate + ATP + L-glutamine + Water => AMP + L-asparagine + L-glutamate + proton + Diphosphate | cytosol | 6.3.5.4 | - | -
L-Asparagine:hydroxylamine gamma-aspartyltransferase | L-asparagine + proton + Hydroxylamine <=> L-Aspartylhydroxamate + Ammonium | cytosol | - | WP_004789414.1 | -
L-Asparagine Amidohydrolase / Cyanoamino Acid Metabolism / Nitrogen Metabolism Ec:3.5.1.1 Ec:3.5.1.38 | L-asparagine + Water => L-aspartate + Ammonium | cytosol | 3.5.1.38 | 1217653.3.2816_15.peg or 1217653.3.456_15.peg | -
L-aspartase | L-aspartate => Fumarate + Ammonium | cytosol | 4.3.1.1 | WP_005040860.1 or F937_RS13110 | -

Subsystem: Alanine and aspartate metabolism